AGORA 1.03 Mycoplasma hominis ATCC 23114: Methionine and cysteine metabolism
Organism: Mycoplasma hominis ATCC 23114
4 reactions and 2 genes.

reaction | equation | compartment | EC | gene rule | PMID
METSr: 5-MethyltetrahydrofolateL-homocysteine S-methyltransferase | 5-Methyltetrahydrofolate + L-homocysteine <-> proton + L-methionine + 5,6,7,8-Tetrahydrofolate | cytosol | - | - | -
METAT: Methionine Adenosyltransferase | ATP + Water + L-methionine -> S-Adenosyl-L-methionine + hydrogenphosphate + Diphosphate | cytosol | 2.5.1.6 | g.26459.CDS.536 | -
HCYSMT: homocysteine S-methyltransferase | S-Adenosyl-L-methionine + L-homocysteine -> S-Adenosyl-L-homocysteine + proton + L-methionine | cytosol | 2.1.1, 2.1.1.10 | - | -
AHCYSNS_r: S-adenosylhomocysteine nucleosidase reversible | S-Adenosyl-L-homocysteine + Water <-> Adenine + S-Ribosyl-L-homocysteine | cytosol | 3.2.2.9 | g.26459.CDS.508 and g.26459.CDS.508 | -

Genes: g.26459.CDS.508, g.26459.CDS.536